beta-Alanine metabolism in Marvinbryantia formatexigens DSM 14469
Subsystem of 478749.18 (emmamglass/ProbioticsAndWomensHealth), a genome-scale metabolic model of Marvinbryantia formatexigens DSM 14469. It holds 5 reactions and 6 genes.
The model file names no subsystems; reactions are grouped by the subsystem or pathway that their identifiers have in BiGG, VMH, KEGG or MetaCyc, so a group may be only a fragment of its pathway.
Gene identifiers with a prefix, such as dhd:Dhaf_2181, appear to be sequence matches in KEGG and can belong to other species.

reaction | equation | compartment | EC | gene rule | PMID
3-aminopropanal:NAD+ oxidoreductase | 3-Aminopropanal + H2O + NAD <=> beta-Alanine + NADH + 2 H+ | cytosol | 1.2.1.-, 1.2.1.19, 1.2.1.3 | dhd:Dhaf_2181 | -
3-Aminopropanoate:2-oxoglutarate aminotransferase | 2-Oxoglutarate + beta-Alanine <=> 3-Oxopropanoate + L-Glutamate | cytosol | 2.6.1.19, 2.6.1.55 | ebm:SG0102_28050 | -
3-Hydroxypropionyl-CoA hydro-lyase | 3-Hydroxypropanoyl-CoA <=> H2O + Acrylyl-CoA | cytosol | 4.2.1.116, 4.2.1.17 | dex:HWD60_13890 | -
Propanoyl-Coa:(Acceptor) 2,3-Oxidoreductase | Acrylyl-CoA + FADH2 => FAD + Propionyl-CoA | cytosol | 1.3.99.3 | dml:Dmul_11600 or dalk:DSCA_58830 | -
Malonyl-CoA Decarboxylase | H+ + Malonyl-CoA => CO2 + Acetyl-CoA | cytosol | 4.1.1.9 | sme:SMa0151 | -